Lysine biosynthesis in an organism or community that the file does not name
Subsystem of sbicolor_plastidial_model_noOrganellar_duplicated (samseaver/omic_amn_mm), a genome-scale metabolic model of an organism or community that the file does not name. It holds 9 reactions and 7 genes.
The model file names no subsystems; reactions are grouped by the subsystem or pathway that their identifiers have in BiGG, VMH, KEGG or MetaCyc, so a group may be only a fragment of its pathway.

reaction | equation | compartment | EC | gene rule | PMID
meso-2,6-Diaminoheptanedioate carboxy-lyase | meso-2,6-Diaminopimelate + H+ -> L-Lysine + CO2 | d0 | 4.1.1.20 | Sobic.008G038600 | -
LL-2,6-Diaminoheptanedioate 2-epimerase | LL-2,6-Diaminopimelate -> meso-2,6-Diaminopimelate | d0 | 5.1.1.7 | Sobic.008G133600 | -
LL-2,6-Diaminoheptanedioate 2-epimerase | meso-2,6-Diaminopimelate -> LL-2,6-Diaminopimelate | d0 | 5.1.1.7 | - | -
LL-2,6-diaminoheptanedioate:2-oxoglutarate aminotransferase | 2-Oxoglutarate + LL-2,6-Diaminopimelate -> H2O + L-Glutamate + H+ + tetrahydrodipicolinate | d0 | 2.6.1.83 | Sobic.001G471100 or Sobic.001G401700 | -
LL-2,6-diaminoheptanedioate:2-oxoglutarate aminotransferase | H2O + L-Glutamate + H+ + tetrahydrodipicolinate -> 2-Oxoglutarate + LL-2,6-Diaminopimelate | d0 | 2.6.1.83 | - | -
2,3,4,5-Tetrahydrodipicolinate:NAD+ oxidoreductase | tetrahydrodipicolinate + NAD -> NADH + H+ + Dihydrodipicolinate | d0 | 1.3.1.26 | Sobic.007G171200 or Sobic.001G438600 or Sobic.001G531800 | -
2,3,4,5-Tetrahydrodipicolinate:NAD+ oxidoreductase | NADH + H+ + Dihydrodipicolinate -> tetrahydrodipicolinate + NAD | d0 | 1.3.1.26 | - | -
2,3,4,5-Tetrahydrodipicolinate:NADP+ oxidoreductase | NADP + tetrahydrodipicolinate -> NADPH + H+ + Dihydrodipicolinate | d0 | 1.3.1.26 | Sobic.007G171200 or Sobic.001G438600 or Sobic.001G531800 | -
2,3,4,5-Tetrahydrodipicolinate:NADP+ oxidoreductase | NADPH + H+ + Dihydrodipicolinate -> NADP + tetrahydrodipicolinate | d0 | 1.3.1.26 | - | -